Cardiolipin Biosynthesis CL(a-13:0/i-17:0/i-13:0/i-24:0) (SMP0047011, PW047917)

Organism: Homo sapiens
Category: Disease

Summary:
Cardiolipin (CL) is an important component of the inner mitochondrial membrane where it constitutes about 20% of the total lipid composition. It is essential for the optimal function of numerous enzymes that are involved in mitochondrial energy metabolism. (Wikipedia) Cardiolipin biosynthesis occurs mainly in the mitochondria, but there also exists an alternative synthesis route for CDP-diacylglycerol that takes place in the endoplasmic reticulum. This second route may supplement this pathway. All membrane-localized enzymes are coloured dark green in the image. First, dihydroxyacetone phosphate (or glycerone phosphate) from glycolysis is used by the cytosolic enzyme glycerol-3-phosphate dehydrogenase [NAD(+)] to synthesize sn-glycerol 3-phosphate. Second, the mitochondrial outer membrane enzyme glycerol-3-phosphate acyltransferase esterifies an acyl-group to the sn-1 position of sn-glycerol 3-phosphate to form 1-acyl-sn-glycerol 3-phosphate (lysophosphatidic acid or LPA). Third, the enzyme 1-acyl-sn-glycerol-3-phosphate acyltransferase converts LPA into phosphatidic acid (PA or 1,2-diacyl-sn-glycerol 3-phosphate) by esterifying an acyl-group to the sn-2 position of the glycerol backbone. PA is then transferred to the inner mitochondrial membrane to continue cardiolipin synthesis. Fourth, magnesium-dependent phosphatidate cytidylyltransferase catalyzes the conversion of PA into CDP-diacylglycerol. Fifth, CDP-diacylglycerol--glycerol-3-phosphate 3-phosphatidyltransferase synthesizes phosphatidylglycerophosphate (PGP). Sixth, phosphatidylglycerophosphatase and protein-tyrosine phosphatase dephosphorylates PGP to form phosphatidylglycerol (PG). Last, cardiolipin synthase catalyzes the synthesis of cardiolipin by transferring a phosphatidyl group from a second CDP-diacylglycerol to PG. It requires a divalent metal cation cofactor. Newly synthesized cardiolipins undergo remodeling, a process carried out by the enzyme tafazzin. A mutated tafazzin gene disrupts this post-synthetic remodeling and causes Barth syndrome (BTHS), an X-linked human disease (PMID: 16973164). BTHS patients seem to lack acyl specificity and consequently, many potential cardiolipin species can exist (PMID: 16226238).

Proteins:
Phosphatidate cytidylyltransferase 2 (CDS2, O95674); Cardiolipin synthase (CRLS1, Q9UJA2); CDP-diacylglycerol--glycerol-3-phosphate 3-phosphatidyltransferase, mitochondrial (PGS1, Q32NB8); Glycerol-3-phosphate acyltransferase 1, mitochondrial (GPAM, Q9HCL2); Glycerol-3-phosphate dehydrogenase [NAD(+)], cytoplasmic (GPD1, P21695); Phosphatidylglycerophosphatase and protein-tyrosine phosphatase 1 (PTPMT1, Q8WUK0); 1-acyl-sn-glycerol-3-phosphate acyltransferase epsilon (AGPAT5, Q9NUQ2)

Metabolites:
Anteisotridecanoyl-CoA; CDP-DG(a-13:0/i-17:0); CDP-DG(i-13:0/i-24:0); CL(a-13:0/i-17:0/i-13:0/i-24:0); Coenzyme A; Cytidine monophosphate; Cytidine triphosphate; Dihydroxyacetone phosphate; Glycerol 3-phosphate; Hydrogen Ion; Isoheptadecanoyl-CoA; LPA(a-13:0/0:0); NAD; NADH; PA(a-13:0/i-17:0); PG(a-13:0/i-17:0); PGP(a-13:0/i-17:0); Phosphate; Pyrophosphate; Water

Reactions and transport:
1. NADH + Dihydroxyacetone phosphate + Hydrogen Ion => NAD + Glycerol 3-phosphate; enzyme: Glycerol-3-phosphate dehydrogenase [NAD(+)], cytoplasmic (GPD1)
2. Anteisotridecanoyl-CoA + Glycerol 3-phosphate => Coenzyme A + LPA(a-13:0/0:0); enzyme: Glycerol-3-phosphate acyltransferase 1, mitochondrial (GPAM)
3. Isoheptadecanoyl-CoA + LPA(a-13:0/0:0) => Coenzyme A + PA(a-13:0/i-17:0); enzyme: 1-acyl-sn-glycerol-3-phosphate acyltransferase epsilon (AGPAT5)
4. Cytidine triphosphate + PA(a-13:0/i-17:0) => CDP-DG(a-13:0/i-17:0) + Pyrophosphate; enzyme: Phosphatidate cytidylyltransferase 2 (CDS2); EC 2.7.7.41
5. CDP-DG(a-13:0/i-17:0) + Glycerol 3-phosphate => Cytidine monophosphate + PGP(a-13:0/i-17:0); enzyme: CDP-diacylglycerol--glycerol-3-phosphate 3-phosphatidyltransferase, mitochondrial (PGS1); EC 2.7.8.5
6. Water + PGP(a-13:0/i-17:0) => Phosphate + PG(a-13:0/i-17:0); enzyme: Phosphatidylglycerophosphatase and protein-tyrosine phosphatase 1 (PTPMT1)
7. CDP-DG(i-13:0/i-24:0) + PG(a-13:0/i-17:0) => Cytidine monophosphate + CL(a-13:0/i-17:0/i-13:0/i-24:0); enzyme: Cardiolipin synthase (CRLS1)

Linked pathways:
Glycolysis via Dihydroxyacetone phosphate

References:
PMID 16678169, PMID 21173190, PMID 22409430, PMID 18238778, PMID 16460752, PMID 24549054, PMID 7772607, PMID 14702039, PMID 17974005